Glycerophospholipid metabolism in an organism or community that the file does not name
Subsystem of SRR9275404.asm1 (Gibbons-Lab/2021_microbiome_course_data), a genome-scale metabolic model of an organism or community that the file does not name. It holds 99 reactions and 13 genes.
The model file names no subsystems; reactions are grouped by the subsystem or pathway that their identifiers have in BiGG, VMH, KEGG or MetaCyc, so a group may be only a fragment of its pathway.

1. 2-acyl-glycerophospho-ethanolamine acyltransferase (n-C14:0)
   2-Acyl-sn-glycero-3-phosphoethanolamine (n-C14:0) + ATP + Tetradecanoate (n-C14:0) → AMP + Phosphatidylethanolamine (ditetradecanoyl, n-C14:0) + Diphosphate  (cytosol)
   Genes: k141_133_71 or k141_19_148 or k141_99_26
   MetaNetX MNXR94758

2. 2-acyl-glycerophospho-ethanolamine acyltransferase (n-C16:0), EC 2.3.1.40
   2-Acyl-sn-glycero-3-phosphoethanolamine (n-C16:0) + ATP + Hexadecanoate (n-C16:0) → AMP + Phosphatidylethanolamine (dihexadecanoyl, n-C16:0) + Diphosphate  (cytosol)
   Genes: k141_133_71 or k141_19_148 or k141_99_26
   MetaNetX MNXR94760

3. 2-acyl-glycerophospho-ethanolamine acyltransferase (n-C18:0), EC 2.3.1.40
   2-Acyl-sn-glycero-3-phosphoethanolamine (n-C18:0) + ATP + Octadecanoate (n-C18:0) → AMP + Phosphatidylethanolamine (dioctadecanoyl, n-C18:0) + Diphosphate  (cytosol)
   Genes: k141_133_71 or k141_19_148 or k141_99_26
   MetaNetX MNXR94762

4. 2-acyl-glycerophospho-ethanolamine acyltransferase (n-C18:1)
   2-Acyl-sn-glycero-3-phosphoethanolamine (n-C18:1) + ATP + Octadecenoate (n-C18:1) → AMP + Phosphatidylethanolamine (dioctadec-11-enoyl, n-C18:1) + Diphosphate  (cytosol)
   Genes: k141_133_71 or k141_19_148 or k141_99_26
   MetaNetX MNXR94763

5. 2-acyl-glycerophospho-glycerol acyltransferase (n-C14:0)
   2-Acyl-sn-glycero-3-phosphoglycerol (n-C14:0) + ATP + Tetradecanoate (n-C14:0) → AMP + Phosphatidylglycerol (ditetradecanoyl, n-C14:0) + Diphosphate  (cytosol)
   Genes: k141_133_71 or k141_19_148 or k141_99_26
   MetaNetX MNXR94772

6. 2-acyl-glycerophospho-glycerol acyltransferase (n-C16:0)
   2-Acyl-sn-glycero-3-phosphoglycerol (n-C16:0) + ATP + Hexadecanoate (n-C16:0) → AMP + Phosphatidylglycerol (dihexadecanoyl, n-C16:0) + Diphosphate  (cytosol)
   Genes: k141_133_71 or k141_19_148 or k141_99_26
   MetaNetX MNXR94774

7. Cardiolipin synthase (n-C16:0)
   2 Phosphatidylglycerol (dihexadecanoyl, n-C16:0) ⇌ Cardiolipin (tetrahexadecanoyl, n-C16:0) + Glycerol  (cytosol)
   Genes: k141_72_222
   MetaNetX MNXR96784

8. 2-acyl-glycerophospho-glycerol acyltransferase (n-C18:0)
   2-Acyl-sn-glycero-3-phosphoglycerol (n-C18:0) + ATP + Octadecanoate (n-C18:0) → AMP + Phosphatidylglycerol (dioctadecanoyl, n-C18:0) + Diphosphate  (cytosol)
   Genes: k141_133_71 or k141_19_148 or k141_99_26
   MetaNetX MNXR94776

9. 2-acyl-glycerophospho-glycerol acyltransferase (n-C18:1)
   2-Acyl-sn-glycero-3-phosphoglycerol (n-C18:1) + ATP + Octadecenoate (n-C18:1) → AMP + Phosphatidylglycerol (dioctadec-11-enoyl, n-C18:1) + Diphosphate  (cytosol)
   Genes: k141_133_71 or k141_19_148 or k141_99_26
   MetaNetX MNXR94777

10. Acyl-(acyl carrier protein):phosphate acyltransferase (C12:0)
   Dodecanoyl-ACP (n-C12:0ACP) + H+ + Phosphate → Acyl carrier protein + Dodecanoly-phosphate (n-C12:0)  (cytosol)
   Genes: k141_19_126
   MetaNetX MNXR95395

11. Acylphosphatase (C12:0)
   Dodecanoly-phosphate (n-C12:0) + H2O → Dodecanoate (n-C12:0) + 2 H+ + Phosphate  (cytosol)
   MetaNetX MNXR95876

12. 2-acyl-glycerophospho-ethanolamine acyltransferase (n-C12:0)
   2-Acyl-sn-glycero-3-phosphoethanolamine (n-C12:0) + ATP + Dodecanoate (n-C12:0) → AMP + Phosphatidylethanolamine (didodecanoyl, n-C12:0) + Diphosphate  (cytosol)
   Genes: k141_133_71 or k141_19_148 or k141_99_26
   MetaNetX MNXR94757

13. 2-acyl-glycerophospho-glycerol acyltransferase (n-C12:0)
   2-Acyl-sn-glycero-3-phosphoglycerol (n-C12:0) + ATP + Dodecanoate (n-C12:0) → AMP + Phosphatidylglycerol (didodecanoyl, n-C12:0) + Diphosphate  (cytosol)
   Genes: k141_133_71 or k141_19_148 or k141_99_26
   MetaNetX MNXR94771

14. Acyl-(acyl carrier protein):phosphate acyltransferase (C14:1)
   H+ + Phosphate + Cis-tetradec-7-enoyl-[acyl-carrier protein] (n-C14:1) → Acyl carrier protein + Tetradecanoyl-phosphate (n-C14:1)  (cytosol)
   Genes: k141_19_126
   MetaNetX MNXR95397

15. Acylphosphatase (C14:1)
   H2O + Tetradecanoyl-phosphate (n-C14:1) → 2 H+ + Phosphate + Tetradecenoate (n-C14:1)  (cytosol)
   MetaNetX MNXR95878

16. 2-acyl-glycerophospho-ethanolamine acyltransferase (n-C14:1)
   2-Acyl-sn-glycero-3-phosphoethanolamine (n-C14:1) + ATP + Tetradecenoate (n-C14:1) → AMP + Phosphatidylethanolamine (ditetradec-7-enoyl, n-C14:1) + Diphosphate  (cytosol)
   Genes: k141_133_71 or k141_19_148 or k141_99_26
   MetaNetX MNXR94759

17. 2-acyl-glycerophospho-glycerol acyltransferase (n-C14:1)
   2-Acyl-sn-glycero-3-phosphoglycerol (n-C14:1) + ATP + Tetradecenoate (n-C14:1) → AMP + Phosphatidylglycerol (ditetradec-7-enoyl, n-C14:1) + Diphosphate  (cytosol)
   Genes: k141_133_71 or k141_19_148 or k141_99_26
   MetaNetX MNXR94773

18. Acyl-(acyl carrier protein):phosphate acyltransferase (C16:1)
   H+ + Cis-hexadec-9-enoyl-[acyl-carrier protein] (n-C16:1) + Phosphate → Acyl carrier protein + Hexadecanoyl-phosphate (n-C16:1)  (cytosol)
   Genes: k141_19_126
   MetaNetX MNXR95399

19. Acylphosphatase (C16:1)
   H2O + Hexadecanoyl-phosphate (n-C16:1) → 2 H+ + Hexadecenoate (n-C16:1) + Phosphate  (cytosol)
   MetaNetX MNXR95880

20. 2-acyl-glycerophospho-ethanolamine acyltransferase (n-C16:1)
   2-Acyl-sn-glycero-3-phosphoethanolamine (n-C16:1) + ATP + Hexadecenoate (n-C16:1) → AMP + Phosphatidylethanolamine (dihexadec-9enoyl, n-C16:1) + Diphosphate  (cytosol)
   Genes: k141_133_71 or k141_19_148 or k141_99_26
   MetaNetX MNXR94761

21. 2-acyl-glycerophospho-glycerol acyltransferase (n-C16:1)
   2-Acyl-sn-glycero-3-phosphoglycerol (n-C16:1) + ATP + Hexadecenoate (n-C16:1) → AMP + Phosphatidylglycerol (dihexadec-9-enoyl, n-C16:1) + Diphosphate  (cytosol)
   Genes: k141_133_71 or k141_19_148 or k141_99_26
   MetaNetX MNXR94775

22. Diacylglycerol kinase (n-C12:0)
   1,2-Diacyl-sn-glycerol (didodecanoyl, n-C12:0) + ATP → ADP + H+ + 1,2-didodecanoyl-sn-glycerol 3-phosphate  (cytosol)
   Genes: k141_49_66 or k141_66_35
   MetaNetX MNXR97091

23. CDP-diacylglycerol synthetase (n-C12:0), EC 2.7.7.41
   CTP + H+ + 1,2-didodecanoyl-sn-glycerol 3-phosphate → CDP-1,2-didodecanoylglycerol + Diphosphate  (cytosol)
   Genes: k141_72_238
   MetaNetX MNXR97154

24. Phosphatidylglycerol synthase (n-C12:0), EC 2.7.8.5
   CDP-1,2-didodecanoylglycerol + Glycerol 3-phosphate → CMP + H+ + Phosphatidylglycerophosphate (didodecanoyl, n-C12:0)  (cytosol)
   MetaNetX MNXR102589

25. Phosphatidylserine syntase (n-C12:0), EC 2.7.8.8
   CDP-1,2-didodecanoylglycerol + L-Serine → CMP + H+ + Phosphatidylserine (didodecanoyl, n-C12:0)  (cytosol)
   Genes: k141_72_202
   MetaNetX MNXR103266

26. Phosphatidylserine decarboxylase (n-C12:0), EC 4.1.1.65
   H+ + Phosphatidylserine (didodecanoyl, n-C12:0) → CO2 + Phosphatidylethanolamine (didodecanoyl, n-C12:0)  (cytosol)
   Genes: k141_72_203
   MetaNetX MNXR103229

27. Diacylglycerol kinase (n-C14:0)
   1,2-Diacyl-sn-glycerol (ditetradecanoyl, n-C14:0) + ATP → ADP + H+ + 1,2-ditetradecanoyl-sn-glycerol 3-phosphate  (cytosol)
   Genes: k141_49_66 or k141_66_35
   MetaNetX MNXR97092

28. CDP-diacylglycerol synthetase (n-C14:0), EC 2.7.7.41
   CTP + H+ + 1,2-ditetradecanoyl-sn-glycerol 3-phosphate → CDP-1,2-ditetradecanoylglycerol + Diphosphate  (cytosol)
   Genes: k141_72_238
   MetaNetX MNXR97155

29. Phosphatidylglycerol synthase (n-C14:0)
   CDP-1,2-ditetradecanoylglycerol + Glycerol 3-phosphate → CMP + H+ + Phosphatidylglycerophosphate (ditetradecanoyl, n-C14:0)  (cytosol)
   MetaNetX MNXR102590

30. Diacylglycerol kinase (n-C14:1)
   1,2-Diacyl-sn-glycerol (ditetradec-7-enoyl, n-C14:1) + ATP → ADP + H+ + 1,2-ditetradec-7-enoyl-sn-glycerol 3-phosphate  (cytosol)
   Genes: k141_66_35
   MetaNetX MNXR97093

31. CDP-diacylglycerol synthetase (n-C14:1), EC 2.7.7.41
   CTP + H+ + 1,2-ditetradec-7-enoyl-sn-glycerol 3-phosphate → CDP-1,2-ditetradec-7-enoylglycerol + Diphosphate  (cytosol)
   Genes: k141_72_238
   MetaNetX MNXR97156

32. Phosphatidylglycerol synthase (n-C14:1)
   CDP-1,2-ditetradec-7-enoylglycerol + Glycerol 3-phosphate → CMP + H+ + Phosphatidylglycerophosphate (ditetradec-7-enoyl, n-C14:1)  (cytosol)
   MetaNetX MNXR102591

33. Diacylglycerol kinase (n-C16:0), EC 2.7.1.107
   1,2-Diacyl-sn-glycerol (dihexadecanoyl, n-C16:0) + ATP → ADP + H+ + 1,2-dihexadecanoyl-sn-glycerol 3-phosphate  (cytosol)
   Genes: k141_49_66 or k141_66_35
   MetaNetX MNXR97094

34. CDP-diacylglycerol synthetase (n-C16:0), EC 2.7.7.41
   CTP + H+ + 1,2-dihexadecanoyl-sn-glycerol 3-phosphate → CDP-1,2-dihexadecanoylglycerol + Diphosphate  (cytosol)
   Genes: k141_72_238
   MetaNetX MNXR97157

35. Phosphatidylglycerol synthase (n-C16:0), EC 2.7.8.5
   CDP-1,2-dihexadecanoylglycerol + Glycerol 3-phosphate → CMP + H+ + Phosphatidylglycerophosphate (dihexadecanoyl, n-C16:0)  (cytosol)
   MetaNetX MNXR102592

36. Diacylglycerol kinase (n-C16:1)
   1,2-Diacyl-sn-glycerol (dihexadec-9-enoyl, n-C16:1) + ATP → ADP + H+ + 1,2-dihexadec-9-enoyl-sn-glycerol 3-phosphate  (cytosol)
   Genes: k141_49_66 or k141_66_35
   MetaNetX MNXR97097

37. CDP-diacylglycerol synthetase (n-C16:1), EC 2.7.7.41
   CTP + H+ + 1,2-dihexadec-9-enoyl-sn-glycerol 3-phosphate → CDP-1,2-dihexadec-9-enoylglycerol + Diphosphate  (cytosol)
   Genes: k141_72_238
   MetaNetX MNXR97159

38. Phosphatidylglycerol synthase (n-C16:1), EC 2.7.8.5
   CDP-1,2-dihexadec-9-enoylglycerol + Glycerol 3-phosphate → CMP + H+ + Phosphatidylglycerophosphate (dihexadec-9-enoyl, n-C16:1)  (cytosol)
   MetaNetX MNXR102594

39. Phosphatidylserine syntase (n-C16:1), EC 2.7.8.8
   CDP-1,2-dihexadec-9-enoylglycerol + L-Serine → CMP + H+ + Phosphatidylserine (dihexadec-9-enoyl, n-C16:1)  (cytosol)
   Genes: k141_72_202
   MetaNetX MNXR103270

40. Phosphatidylserine decarboxylase (n-C16:1), EC 4.1.1.65
   H+ + Phosphatidylserine (dihexadec-9-enoyl, n-C16:1) → CO2 + Phosphatidylethanolamine (dihexadec-9enoyl, n-C16:1)  (cytosol)
   Genes: k141_72_203
   MetaNetX MNXR103233

41. Diacylglycerol kinase (n-C18:0)
   1,2-Diacyl-sn-glycerol (dioctadecanoyl, n-C18:0) + ATP → ADP + H+ + 1,2-dioctadecanoyl-sn-glycerol 3-phosphate  (cytosol)
   Genes: k141_49_66 or k141_66_35
   MetaNetX MNXR97098

42. CDP-diacylglycerol synthetase (n-C18:0), EC 2.7.7.41
   CTP + H+ + 1,2-dioctadecanoyl-sn-glycerol 3-phosphate → CDP-1,2-dioctadecanoylglycerol + Diphosphate  (cytosol)
   Genes: k141_72_238
   MetaNetX MNXR97160

43. Phosphatidylglycerol synthase (n-C18:0), EC 2.7.8.5
   CDP-1,2-dioctadecanoylglycerol + Glycerol 3-phosphate → CMP + H+ + Phosphatidylglycerophosphate (dioctadecanoyl, n-C18:0)  (cytosol)
   MetaNetX MNXR102595

44. Diacylglycerol kinase (n-C18:1)
   1,2-Diacyl-sn-glycerol (dioctadec-11-enoyl, n-C18:1) + ATP → ADP + H+ + 1,2-dioctadec-11-enoyl-sn-glycerol 3-phosphate  (cytosol)
   Genes: k141_49_66 or k141_66_35
   MetaNetX MNXR97100

45. CDP-diacylglycerol synthetase (n-C18:1), EC 2.7.7.41
   CTP + H+ + 1,2-dioctadec-11-enoyl-sn-glycerol 3-phosphate → CDP-1,2-dioctadec-11-enoylglycerol + Diphosphate  (cytosol)
   Genes: k141_72_238
   MetaNetX MNXR97161

46. Phosphatidylglycerol synthase (n-C18:1), EC 2.7.8.5
   CDP-1,2-dioctadec-11-enoylglycerol + Glycerol 3-phosphate → CMP + H+ + Phosphatidylglycerophosphate (dioctadec-11-enoyl, n-C18:1)  (cytosol)
   MetaNetX MNXR102596

47. Glycerol 3 phosphate dehydrogenase  NAD, EC 1.1.1.8, 1.1.1.94
   Dihydroxyacetone phosphate + H+ + NADH ⇌ Glycerol 3-phosphate + NAD+  (cytosol)
   Genes: k141_10_14
   Rhea 11092, 11093; KEGG R00842; MetaNetX MNXR99876

48. Glycerol-3-phosphate acyltransferase (C12:0), EC 2.3.1.15
   Dodecanoyl-ACP (n-C12:0ACP) + Glycerol 3-phosphate → 1-dodecanoyl-sn-glycerol 3-phosphate + Acyl carrier protein  (cytosol)
   Genes: k141_19_126
   MetaNetX MNXR99854

49. 1-tetradecanoyl-sn-glycerol 3-phosphate O-acyltransferase (n-C12:0), EC 2.3.1.51
   1-dodecanoyl-sn-glycerol 3-phosphate + Dodecanoyl-ACP (n-C12:0ACP) → Acyl carrier protein + 1,2-didodecanoyl-sn-glycerol 3-phosphate  (cytosol)
   Genes: k141_78_114
   MetaNetX MNXR95558

50. Glycerol-3-phosphate acyltransferase (C14:1), EC 2.3.1.15
   Glycerol 3-phosphate + Cis-tetradec-7-enoyl-[acyl-carrier protein] (n-C14:1) → 1-tetradec-7-enoyl-sn-glycerol 3-phosphate + Acyl carrier protein  (cytosol)
   Genes: k141_19_126
   MetaNetX MNXR99856

51. 1-tetradec-7-enoyl-sn-glycerol 3-phosphate O-acyltransferase (n-C14:1), EC 2.3.1.51
   1-tetradec-7-enoyl-sn-glycerol 3-phosphate + Cis-tetradec-7-enoyl-[acyl-carrier protein] (n-C14:1) → Acyl carrier protein + 1,2-ditetradec-7-enoyl-sn-glycerol 3-phosphate  (cytosol)
   Genes: k141_78_114
   MetaNetX MNXR95560

52. Glycerol-3-phosphate acyltransferase (C16:1), EC 2.3.1.15
   Glycerol 3-phosphate + Cis-hexadec-9-enoyl-[acyl-carrier protein] (n-C16:1) → 1-hexadec-9-enoyl-sn-glycerol 3-phosphate + Acyl carrier protein  (cytosol)
   Genes: k141_19_126
   MetaNetX MNXR99859

53. 1-hexadec-7-enoyl-sn-glycerol 3-phosphate O-acyltransferase (n-C16:1), EC 2.3.1.51
   1-hexadec-9-enoyl-sn-glycerol 3-phosphate + Cis-hexadec-9-enoyl-[acyl-carrier protein] (n-C16:1) → Acyl carrier protein + 1,2-dihexadec-9-enoyl-sn-glycerol 3-phosphate  (cytosol)
   Genes: k141_78_114
   MetaNetX MNXR95564

54. Lysophospholipase L2 (2-acylglycerophosphotidate, n-C14:1), EC 3.1.1.5
   2-tetradec-7-enoyl-sn-glycerol 3-phosphate + H2O → Glycerol 3-phosphate + 2 H+ + Tetradecenoate (n-C14:1)  (cytosol)
   MetaNetX MNXR101164

55. Lysophospholipase L2 (2-acylglycerophosphoethanolamine, n-C16:1)
   2-Acyl-sn-glycero-3-phosphoethanolamine (n-C16:1) + H2O → Sn-Glycero-3-phosphoethanolamine + H+ + Hexadecenoate (n-C16:1)  (cytosol)
   MetaNetX MNXR101187

56. Glycerophosphodiester phosphodiesterase (Glycerophosphoethanolamine), EC 3.1.4.2, 3.1.4.46
   Sn-Glycero-3-phosphoethanolamine + H2O → Ethanolamine + Glycerol 3-phosphate + H+  (cytosol)
   Rhea 29319, 29320; KEGG R01470; MetaNetX MNXR100411

57. Phosphatidylglycerol phosphate phosphatase (periplasm, n-C14:0), EC 3.1.3.27
   H2O + Phosphatidylglycerophosphate (didodecanoyl, n-C12:0) → Phosphatidylglycerol (didodecanoyl, n-C12:0) + Phosphate  (periplasm)
   MetaNetX MNXR102560

58. Cardiolipin synthase (periplasmic, n-C12:0)
   2 Phosphatidylglycerol (didodecanoyl, n-C12:0) ⇌ Cardiolipin (tetradodecanoyl, n-C12:0) + Glycerol  (periplasm)
   Genes: k141_72_157 or k141_72_222
   MetaNetX MNXR96781

59. Cardiolipin hydrolase (periplasm, n-C12:0)
   Cardiolipin (tetradodecanoyl, n-C12:0) + H2O → H+ + 1,2-didodecanoyl-sn-glycerol 3-phosphate + Phosphatidylglycerol (didodecanoyl, n-C12:0)  (periplasm)
   MetaNetX MNXR96774

60. Phosphatidate phosphatase (periplasmic, n-C12:0)
   H2O + 1,2-didodecanoyl-sn-glycerol 3-phosphate → 1,2-Diacyl-sn-glycerol (didodecanoyl, n-C12:0) + Phosphate  (periplasm)
   MetaNetX MNXR102347

61. Phospholipase A1 (phosphatidylglycerol, n-C12:0) (periplasm)
   H2O + Phosphatidylglycerol (didodecanoyl, n-C12:0) → 2-Acyl-sn-glycero-3-phosphoglycerol (n-C12:0) + Dodecanoate (n-C12:0) + H+  (periplasm)
   MetaNetX MNXR102981

62. Cardiolipin synthase (periplasmic, n-C14:0)
   2 Phosphatidylglycerol (ditetradecanoyl, n-C14:0) ⇌ Cardiolipin (tetratetradecanoyl, n-C14:0) + Glycerol  (periplasm)
   Genes: k141_72_157 or k141_72_222
   MetaNetX MNXR96782

63. Cardiolipin hydrolase (periplasm, n-C14:0)
   Cardiolipin (tetratetradecanoyl, n-C14:0) + H2O → H+ + 1,2-ditetradecanoyl-sn-glycerol 3-phosphate + Phosphatidylglycerol (ditetradecanoyl, n-C14:0)  (periplasm)
   MetaNetX MNXR96775

64. Phosphatidate phosphatase (periplasmic, n-C14:0)
   H2O + 1,2-ditetradecanoyl-sn-glycerol 3-phosphate → 1,2-Diacyl-sn-glycerol (ditetradecanoyl, n-C14:0) + Phosphate  (periplasm)
   MetaNetX MNXR102348

65. Phospholipase A1 (phosphatidylglycerol, n-C14:0) (periplasm)
   H2O + Phosphatidylglycerol (ditetradecanoyl, n-C14:0) → 2-Acyl-sn-glycero-3-phosphoglycerol (n-C14:0) + H+ + Tetradecanoate (n-C14:0)  (periplasm)
   MetaNetX MNXR102982

66. Cardiolipin synthase (periplasmic, n-C14:1)
   2 Phosphatidylglycerol (ditetradec-7-enoyl, n-C14:1) ⇌ Cardiolipin (tetratetradec-7-enoyl, n-C14:1) + Glycerol  (periplasm)
   Genes: k141_72_157 or k141_72_222
   MetaNetX MNXR96783

67. Cardiolipin hydrolase (periplasm, n-C14:1)
   Cardiolipin (tetratetradec-7-enoyl, n-C14:1) + H2O → H+ + 1,2-ditetradec-7-enoyl-sn-glycerol 3-phosphate + Phosphatidylglycerol (ditetradec-7-enoyl, n-C14:1)  (periplasm)
   MetaNetX MNXR96776

68. Phosphatidate phosphatase (periplasmic, n-C14:1)
   H2O + 1,2-ditetradec-7-enoyl-sn-glycerol 3-phosphate → 1,2-Diacyl-sn-glycerol (ditetradec-7-enoyl, n-C14:1) + Phosphate  (periplasm)
   MetaNetX MNXR102349

69. Phospholipase A1 (phosphatidate, n-C14:1) (periplasm), EC 3.1.1.32
   H2O + 1,2-ditetradec-7-enoyl-sn-glycerol 3-phosphate → 2-tetradec-7-enoyl-sn-glycerol 3-phosphate + Tetradecenoate (n-C14:1)  (periplasm)
   MetaNetX MNXR102969

70. Phospholipase A1 (phosphatidylglycerol, n-C14:1) (periplasm)
   H2O + Phosphatidylglycerol (ditetradec-7-enoyl, n-C14:1) → 2-Acyl-sn-glycero-3-phosphoglycerol (n-C14:1) + H+ + Tetradecenoate (n-C14:1)  (periplasm)
   MetaNetX MNXR102983

71. Cardiolipin synthase (periplasmic, n-C16:0)
   2 Phosphatidylglycerol (dihexadecanoyl, n-C16:0) ⇌ Cardiolipin (tetrahexadecanoyl, n-C16:0) + Glycerol  (periplasm)
   Genes: k141_72_157 or k141_72_222
   MetaNetX MNXR96784

72. Cardiolipin hydrolase (periplasm, n-C16:0)
   Cardiolipin (tetrahexadecanoyl, n-C16:0) + H2O → H+ + 1,2-dihexadecanoyl-sn-glycerol 3-phosphate + Phosphatidylglycerol (dihexadecanoyl, n-C16:0)  (periplasm)
   MetaNetX MNXR96777

73. Phosphatidate phosphatase (periplasmic, n-C16:0), EC 3.1.3.4
   H2O + 1,2-dihexadecanoyl-sn-glycerol 3-phosphate → 1,2-Diacyl-sn-glycerol (dihexadecanoyl, n-C16:0) + Phosphate  (periplasm)
   MetaNetX MNXR102350

74. Phospholipase A1 (phosphatidylglycerol, n-C16:0) (periplasm)
   H2O + Phosphatidylglycerol (dihexadecanoyl, n-C16:0) → 2-Acyl-sn-glycero-3-phosphoglycerol (n-C16:0) + H+ + Hexadecanoate (n-C16:0)  (periplasm)
   MetaNetX MNXR102984

75. Cardiolipin synthase (periplasmic, n-C16:1)
   2 Phosphatidylglycerol (dihexadec-9-enoyl, n-C16:1) ⇌ Cardiolipin (tetrahexadec-9-enoyl, n-C16:1) + Glycerol  (periplasm)
   Genes: k141_72_157 or k141_72_222
   MetaNetX MNXR96786

76. Cardiolipin hydrolase (periplasm, n-C16:1)
   Cardiolipin (tetrahexadec-9-enoyl, n-C16:1) + H2O → H+ + 1,2-dihexadec-9-enoyl-sn-glycerol 3-phosphate + Phosphatidylglycerol (dihexadec-9-enoyl, n-C16:1)  (periplasm)
   MetaNetX MNXR96778

77. Phosphatidate phosphatase (periplasmic, n-C16:1)
   H2O + 1,2-dihexadec-9-enoyl-sn-glycerol 3-phosphate → 1,2-Diacyl-sn-glycerol (dihexadec-9-enoyl, n-C16:1) + Phosphate  (periplasm)
   MetaNetX MNXR102353

78. Phospholipase A1 (phosphatidylglycerol, n-C16:1) (periplasm)
   H2O + Phosphatidylglycerol (dihexadec-9-enoyl, n-C16:1) → 2-Acyl-sn-glycero-3-phosphoglycerol (n-C16:1) + H+ + Hexadecenoate (n-C16:1)  (periplasm)
   MetaNetX MNXR102985

79. Cardiolipin synthase (periplasmic, n-C18:0)
   2 Phosphatidylglycerol (dioctadecanoyl, n-C18:0) ⇌ Cardiolipin (tetraoctadecanoyl, n-C18:0) + Glycerol  (periplasm)
   Genes: k141_72_157 or k141_72_222
   MetaNetX MNXR96787

80. Cardiolipin hydrolase (periplasm, n-C18:0)
   Cardiolipin (tetraoctadecanoyl, n-C18:0) + H2O → H+ + 1,2-dioctadecanoyl-sn-glycerol 3-phosphate + Phosphatidylglycerol (dioctadecanoyl, n-C18:0)  (periplasm)
   MetaNetX MNXR96779

81. Phosphatidate phosphatase (periplasmic, n-C18:0)
   H2O + 1,2-dioctadecanoyl-sn-glycerol 3-phosphate → 1,2-Diacyl-sn-glycerol (dioctadecanoyl, n-C18:0) + Phosphate  (periplasm)
   MetaNetX MNXR102354

82. Phospholipase A1 (phosphatidylglycerol, n-C18:0) (periplasm)
   H2O + Phosphatidylglycerol (dioctadecanoyl, n-C18:0) → 2-Acyl-sn-glycero-3-phosphoglycerol (n-C18:0) + H+ + Octadecanoate (n-C18:0)  (periplasm)
   MetaNetX MNXR102986

83. Cardiolipin synthase (periplasmic, n-C18:1)
   2 Phosphatidylglycerol (dioctadec-11-enoyl, n-C18:1) ⇌ Cardiolipin (tetraoctadec-11-enoyl, n-C18:1) + Glycerol  (periplasm)
   Genes: k141_72_157 or k141_72_222
   MetaNetX MNXR96788

84. Cardiolipin hydrolase (periplasm, n-C18:1)
   Cardiolipin (tetraoctadec-11-enoyl, n-C18:1) + H2O → H+ + 1,2-dioctadec-11-enoyl-sn-glycerol 3-phosphate + Phosphatidylglycerol (dioctadec-11-enoyl, n-C18:1)  (periplasm)
   MetaNetX MNXR96780

85. Phosphatidate phosphatase (periplasmic, n-C18:1)
   H2O + 1,2-dioctadec-11-enoyl-sn-glycerol 3-phosphate → 1,2-Diacyl-sn-glycerol (dioctadec-11-enoyl, n-C18:1) + Phosphate  (periplasm)
   MetaNetX MNXR102356

86. Phospholipase A1 (phosphatidylglycerol, n-C18:1) (periplasm)
   H2O + Phosphatidylglycerol (dioctadec-11-enoyl, n-C18:1) → 2-Acyl-sn-glycero-3-phosphoglycerol (n-C18:1) + H+ + Octadecenoate (n-C18:1)  (periplasm)
   MetaNetX MNXR102987

87. Phosphatidylglycerol phosphate phosphatase (periplasm, n-C14:0)
   H2O + Phosphatidylglycerophosphate (ditetradecanoyl, n-C14:0) → Phosphatidylglycerol (ditetradecanoyl, n-C14:0) + Phosphate  (periplasm)
   MetaNetX MNXR102561

88. Phosphatidylglycerol phosphate phosphatase (periplasm, n-C14:1)
   H2O + Phosphatidylglycerophosphate (ditetradec-7-enoyl, n-C14:1) → Phosphatidylglycerol (ditetradec-7-enoyl, n-C14:1) + Phosphate  (periplasm)
   MetaNetX MNXR102562

89. Phosphatidylglycerol phosphate phosphatase (periplasm, n-C16:0), EC 3.1.3.27
   H2O + Phosphatidylglycerophosphate (dihexadecanoyl, n-C16:0) → Phosphatidylglycerol (dihexadecanoyl, n-C16:0) + Phosphate  (periplasm)
   MetaNetX MNXR102563

90. Phosphatidylglycerol phosphate phosphatase (periplasm, n-C16:1), EC 3.1.3.27
   H2O + Phosphatidylglycerophosphate (dihexadec-9-enoyl, n-C16:1) → Phosphatidylglycerol (dihexadec-9-enoyl, n-C16:1) + Phosphate  (periplasm)
   MetaNetX MNXR102565

91. Phosphatidylglycerol phosphate phosphatase (periplasm, n-C18:0), EC 3.1.3.27
   H2O + Phosphatidylglycerophosphate (dioctadecanoyl, n-C18:0) → Phosphatidylglycerol (dioctadecanoyl, n-C18:0) + Phosphate  (periplasm)
   MetaNetX MNXR102566

92. Phosphatidylglycerol phosphate phosphatase (periplasm, n-C18:1), EC 3.1.3.27
   H2O + Phosphatidylglycerophosphate (dioctadec-11-enoyl, n-C18:1) → Phosphatidylglycerol (dioctadec-11-enoyl, n-C18:1) + Phosphate  (periplasm)
   MetaNetX MNXR102567

93. Phospholipase A1 (phosphatidylethanolamine, n-C12:0) (periplasm)
   H2O + Phosphatidylethanolamine (didodecanoyl, n-C12:0) → 2-Acyl-sn-glycero-3-phosphoethanolamine (n-C12:0) + Dodecanoate (n-C12:0) + H+  (periplasm)
   MetaNetX MNXR102974

94. Phospholipase A1 (phosphatidylethanolamine, n-C14:0) (periplasm)
   H2O + Phosphatidylethanolamine (ditetradecanoyl, n-C14:0) → 2-Acyl-sn-glycero-3-phosphoethanolamine (n-C14:0) + H+ + Tetradecanoate (n-C14:0)  (periplasm)
   MetaNetX MNXR102975

95. Phospholipase A1 (phosphatidylethanolamine, n-C14:1) (periplasm)
   H2O + Phosphatidylethanolamine (ditetradec-7-enoyl, n-C14:1) → 2-Acyl-sn-glycero-3-phosphoethanolamine (n-C14:1) + H+ + Tetradecenoate (n-C14:1)  (periplasm)
   MetaNetX MNXR102976

96. Phospholipase A1 (phosphatidylethanolamine, n-C16:1) (periplasm)
   H2O + Phosphatidylethanolamine (dihexadec-9enoyl, n-C16:1) → 2-Acyl-sn-glycero-3-phosphoethanolamine (n-C16:1) + H+ + Hexadecenoate (n-C16:1)  (periplasm)
   MetaNetX MNXR102978

97. Phospholipase A1 (phosphatidylethanolamine, n-C18:1) (periplasm)
   H2O + Phosphatidylethanolamine (dioctadec-11-enoyl, n-C18:1) → 2-Acyl-sn-glycero-3-phosphoethanolamine (n-C18:1) + H+ + Octadecenoate (n-C18:1)  (periplasm)
   MetaNetX MNXR102980

98. Phospholipase A2 (phosphatidylethanolamine, n-C12:0) (periplasm)
   H2O + Phosphatidylethanolamine (didodecanoyl, n-C12:0) → 1-Acyl-sn-glycero-3-phosphoethanolamine (n-C12:0) + Dodecanoate (n-C12:0) + H+  (periplasm)
   MetaNetX MNXR102996

99. Lysophospholipase L1 (2-acylglycerophosphoethanolamine, n-C12:0) (periplasm)
   1-Acyl-sn-glycero-3-phosphoethanolamine (n-C12:0) + H2O → Dodecanoate (n-C12:0) + Sn-Glycero-3-phosphoethanolamine + H+  (periplasm)
   MetaNetX MNXR101148

Genes: k141_133_71, k141_19_148, k141_99_26, k141_19_126, k141_78_114, k141_72_157, k141_72_222, k141_49_66, k141_66_35, k141_72_238, k141_10_14, k141_72_203, k141_72_202